Metabolic pathways - Luteolibacter luteus (part 6 of 7)
KEGG pathway luo01100
Organism: Luteolibacter luteus (Prokaryotes > Bacteria > Verrucomicrobiota > Luteolibacter)
Derived from the reference map by orthology, which does not show that the pathway is active here.

## Further reactions
* Deoxyadenosine <=> Adenine. Deoxyadenosine + Orthophosphate <=> Adenine + 2-Deoxy-D-ribose 1-phosphate (R02557, EC 2.4.2.1). Catalysed by purine-nucleoside phosphorylase: HHL09_14285.
* L-Methionine <=> L-Methionine S-oxide. L-Methionine + Thioredoxin disulfide + H2O <=> L-Methionine S-oxide + Thioredoxin (R02025, EC 1.8.4.14). Catalysed by L-methionine (R)-S-oxide reductase: HHL09_02745, HHL09_17925.
* Cob(I)yrinate a,c diamide <=> Adenosyl cobyrinate a,c diamide. Cob(I)yrinate a,c diamide + ATP <=> Adenosyl cobyrinate a,c diamide + Triphosphate (R05220, EC 2.5.1.17). Catalysed by cob(I)alamin adenosyltransferase: HHL09_03430.
* 1-(5'-Phosphoribosyl)-5-amino-4-imidazolecarboxamide <=> 5-Amino-4-imidazolecarboxyamide. 1-(5'-Phosphoribosyl)-5-amino-4-imidazolecarboxamide + Diphosphate <=> 5-Amino-4-imidazolecarboxyamide + 5-Phospho-alpha-D-ribose 1-diphosphate (R04378, EC 2.4.2.7). Catalysed by adenine phosphoribosyltransferase: HHL09_20235.
* Hypoxanthine <=> Deoxyinosine. Deoxyinosine + Orthophosphate <=> Hypoxanthine + 2-Deoxy-D-ribose 1-phosphate (R02748, EC 2.4.2.1). Catalysed by purine-nucleoside phosphorylase: HHL09_14285.
* IMP <=> Hypoxanthine. IMP + Diphosphate <=> Hypoxanthine + 5-Phospho-alpha-D-ribose 1-diphosphate (R01132, EC 2.4.2.8). Catalysed by hypoxanthine phosphoribosyltransferase: hpt.
* Dimethylallyl diphosphate <=> tRNA containing 6-isopentenyladenosine. Dimethylallyl diphosphate + tRNA adenine <=> Diphosphate + tRNA containing 6-isopentenyladenosine (R01122, EC 2.5.1.75). Catalysed by tRNA dimethylallyltransferase: miaA (HHL09_25565).
* 3-Methyl-2-oxobutanoic acid <=> L-Valine. L-Valine + Pyruvate <=> 3-Methyl-2-oxobutanoic acid + L-Alanine (R01215, EC 2.6.1.66). Catalysed by valine--pyruvate aminotransferase: HHL09_11910.
* alpha-D-Glucose <=> D-Fructose (R00878, EC 5.3.1.5). Catalysed by xylose isomerase: HHL09_00635, xylA (HHL09_02905).
* D-Fructose <=> D-Fructose 6-phosphate. ATP + D-Fructose <=> ADP + D-Fructose 6-phosphate (R00760, EC 2.7.1.4). Catalysed by fructokinase: HHL09_05495, HHL09_15240.
* D-Fructose 1-phosphate <=> Glycerone phosphate. D-Fructose 1-phosphate <=> Glycerone phosphate + D-Glyceraldehyde (R02568, EC 4.1.2.13). Catalysed by fructose-bisphosphate aldolase, class II: fbaA.
* D-Fructose <=> D-Fructose 1-phosphate. Protein N(pi)-phospho-L-histidine + D-Fructose <=> Protein histidine + D-Fructose 1-phosphate (R03232, EC 2.7.1.202). Catalysed by fructose PTS system EIIA component: HHL09_10370.
* alpha-D-Glucose <=> beta-D-Glucose (R01602, EC 5.1.3.3). Catalysed by aldose 1-epimerase: HHL09_17920.
* beta-D-Glucose <=> beta-D-Glucose 6-phosphate. ATP + beta-D-Glucose <=> ADP + beta-D-Glucose 6-phosphate (R01600, EC 2.7.1.2). Catalysed by glucokinase: HHL09_03570.
* CTP <=> CMP. CTP + H2O <=> CMP + Diphosphate (R00515, EC 3.6.1.9, 3.6.1.-). Catalysed by nucleoside triphosphate diphosphatase: mazG; nucleoside triphosphate pyrophosphatase: maf (HHL09_01850).
* CMP <=> Cytidine. CMP + H2O <=> Cytidine + Orthophosphate (R00511, EC 3.1.3.5). Catalysed by 5'-nucleotidase: HHL09_13275; 5'-nucleotidase / UDP-sugar diphosphatase: HHL09_17460.
* Cytidine <=> Uridine. Cytidine + H2O <=> Uridine + Ammonia (R01878, EC 3.5.4.5). Catalysed by cytidine deaminase: HHL09_12710, HHL09_13810.
* Uracil <=> Cytosine. Cytosine + H2O <=> Uracil + Ammonia (R00974, EC 3.5.4.1). Catalysed by cytosine/creatinine deaminase: HHL09_13515.
* Cytidine <=> Cytosine. Cytidine + Orthophosphate <=> Cytosine + alpha-D-Ribose 1-phosphate (R02296, EC 2.4.2.2). Catalysed by purine/pyrimidine-nucleoside phosphorylase: HHL09_07485.
* CDP <=> CMP. ATP + CMP <=> ADP + CDP (R00512, EC 2.7.4.25). Catalysed by CMP/dCMP kinase: cmk (HHL09_01965).
* dCTP <=> dUTP. dCTP + H2O <=> dUTP + Ammonia (R02325, EC 3.5.4.13). Catalysed by dCTP deaminase: HHL09_10740, HHL09_10745.
* dUDP <=> dUMP. ATP + dUMP <=> ADP + dUDP (R02098, EC 2.7.4.9). Catalysed by dTMP kinase: HHL09_08165.
* dUMP <=> dCMP. dCMP + H2O <=> dUMP + Ammonia (R01663, EC 3.5.4.12). Catalysed by dCMP deaminase: HHL09_04455.
* L-Lysine <=> (3S)-3,6-Diaminohexanoate (R00461, EC 5.4.3.2). Catalysed by lysine 2,3-aminomutase: HHL09_24805.
* L-Serine <=> Dehydroalanine. L-Serine <=> Dehydroalanine + H2O (R00590, EC 4.3.1.17). Catalysed by L-serine dehydratase: HHL09_13425.
* L-Serine <=> 5,10-Methylenetetrahydromethanopterin. L-Serine + 5,6,7,8-Tetrahydromethanopterin <=> 5,10-Methylenetetrahydromethanopterin + Glycine + H2O (R09099, EC 2.1.2.1). Catalysed by glycine hydroxymethyltransferase: rpiB, HHL09_24735.
* Chitin <=> N-Acetyl-D-glucosamine. Chitin + H2O <=> N-Acetyl-D-glucosamine + Chitin (R01206, EC 3.2.1.14). Catalysed by chitinase: HHL09_23415.
* N-Acetyl-D-glucosamine <=> N-Acetyl-D-mannosamine (R01207, EC 5.1.3.8). Catalysed by N-acylglucosamine 2-epimerase: HHL09_03700.
* N-Acetyl-D-glucosamine <=> N-Acetyl-alpha-D-glucosamine 1-phosphate. N-Acetyl-D-glucosamine + ATP <=> N-Acetyl-alpha-D-glucosamine 1-phosphate + ADP (R08968, EC 2.7.1.162, 2.7.1.-). Catalysed by N-acetylmuramate 1-kinase: HHL09_14885.
* Chitin <=> Chitobiose. Chitin + H2O <=> Chitobiose + Chitin (R02334, EC 3.2.1.14). Catalysed by chitinase: HHL09_23415.
* Chitobiose <=> N-Acetyl-D-glucosamine. Chitobiose + H2O <=> 2 N-Acetyl-D-glucosamine (R00022, EC 3.2.1.52). Catalysed by beta-N-acetylhexosaminidase: nagZ (HHL09_19270); hexosaminidase: HHL09_11160, HHL09_17805.
* Heme <=> Heme O. Heme + H2O + trans,trans-Farnesyl diphosphate <=> Heme O + Diphosphate (R07411, EC 2.5.1.141). Catalysed by heme o synthase: cyoE (HHL09_01775).
* Heme O <=> Heme A. Heme O + H2O + 2 Acceptor <=> Heme A + 2 Reduced acceptor (R07412, EC 1.17.99.9). Catalysed by heme a synthase: HHL09_22930.
* L-Proline <=> 1-Pyrroline-2-carboxylate. L-Proline + NAD+ <=> 1-Pyrroline-2-carboxylate + NADH + H+ (R01246, EC 1.5.1.49). Catalysed by 1-pyrroline-2-carboxylate reductase [NAD(P)H]: HHL09_23025.
* L-Proline <=> 1-Pyrroline-2-carboxylate. L-Proline + NADP+ <=> 1-Pyrroline-2-carboxylate + NADPH + H+ (R01249, EC 1.5.1.49). Catalysed by 1-pyrroline-2-carboxylate reductase [NAD(P)H]: HHL09_23025.
* Hydroxyproline <=> L-1-Pyrroline-3-hydroxy-5-carboxylate. Hydroxyproline + NAD+ <=> L-1-Pyrroline-3-hydroxy-5-carboxylate + NADH + H+ (R03291, EC 1.5.1.2). Catalysed by pyrroline-5-carboxylate reductase: proC.
* Hydroxyproline <=> L-1-Pyrroline-3-hydroxy-5-carboxylate. Hydroxyproline + NADP+ <=> L-1-Pyrroline-3-hydroxy-5-carboxylate + NADPH + H+ (R03293, EC 1.5.1.2). Catalysed by pyrroline-5-carboxylate reductase: proC.
* alpha-D-Ribose 1-phosphate <=> D-Ribose 5-phosphate (R01057, EC 5.4.2.2, 5.4.2.7). Catalysed by phosphoglucomutase: HHL09_25500; phosphopentomutase: HHL09_19090.
* UMP <=> UTP. UTP + H2O <=> UMP + Diphosphate (R00662, EC 3.6.1.9, 3.6.1.-). Catalysed by nucleoside triphosphate diphosphatase: mazG; nucleoside triphosphate pyrophosphatase: maf.
* UMP <=> Uridine. UMP + H2O <=> Uridine + Orthophosphate (R00963, EC 3.1.3.5). Catalysed by 5'-nucleotidase: HHL09_13275; 5'-nucleotidase / UDP-sugar diphosphatase: HHL09_17460.
* UMP <=> Uracil. UMP + Diphosphate <=> Uracil + 5-Phospho-alpha-D-ribose 1-diphosphate (R00966, EC 2.4.2.9). Catalysed by uracil phosphoribosyltransferase: upp (HHL09_18965); pyrimidine operon attenuation protein / uracil phosphoribosyltransferase: pyrR (HHL09_18845).
* Riboflavin <=> FMN. FMN + H2O <=> Riboflavin + Orthophosphate (R00548, EC 3.1.3.2). Catalysed by tartrate-resistant acid phosphatase type 5: HHL09_16975.
* Thiamin diphosphate <=> Thiamin monophosphate. Thiamin diphosphate + H2O <=> Thiamin monophosphate + Orthophosphate (R00615, EC 3.6.1.-). Catalysed by ribosome biogenesis GTPase / thiamine phosphate phosphatase: rsgA.
* Thiamin diphosphate <=> Thiamin triphosphate. Thiamin diphosphate + ADP <=> Thiamin triphosphate + AMP (R11319, EC 2.7.4.3). Catalysed by adenylate kinase: HHL09_09625, HHL09_17970.
* 1-Phosphatidyl-D-myo-inositol <=> Inositol 1-phosphate. 1-Phosphatidyl-D-myo-inositol + H2O <=> Inositol 1-phosphate + 1,2-Diacyl-sn-glycerol (R03332, EC 3.1.4.3, 4.6.1.13). Catalysed by phospholipase C: HHL09_06955; 1-phosphatidylinositol phosphodiesterase: HHL09_24010.
* Inositol 1-phosphate <=> myo-Inositol. Inositol 1-phosphate + H2O <=> myo-Inositol + Orthophosphate (R01185, EC 3.1.3.25). Catalysed by myo-inositol-1(or 4)-monophosphatase: HHL09_16480.
* Triacylated phosphatidyl-myo-inositol monomannoside <=> Triacylated phosphatidyl-myo-inositol dimannoside. GDP-D-mannose + Triacylated phosphatidyl-myo-inositol monomannoside <=> GDP + Triacylated phosphatidyl-myo-inositol dimannoside (R12041, EC 2.4.1.346). Catalysed by phosphatidyl-myo-inositol dimannoside synthase: HHL09_00320.
* Phosphatidyl-myo-inositol monomannoside <=> Phosphatidyl-myo-inositol dimannoside. GDP-D-mannose + Phosphatidyl-myo-inositol monomannoside <=> GDP + Phosphatidyl-myo-inositol dimannoside (R12040, EC 2.4.1.346). Catalysed by phosphatidyl-myo-inositol dimannoside synthase: HHL09_00320.
* Menaquinone <=> Menaquinol. Menaquinone + H+ + NADH <=> Menaquinol + NAD+ (R02964, EC 1.6.5.2). Catalysed by NAD(P)H dehydrogenase (quinone): HHL09_21685; NAD(P)H dehydrogenase (quinone): wrbA (HHL09_09945); NAD(P)H dehydrogenase (quinone): HHL09_02715.
* 2-Polyprenyl-6-methoxy-1,4-benzoquinone <=> 2-Polyprenyl-3-methyl-6-methoxy-1,4-benzoquinone. 2-Polyprenyl-6-methoxy-1,4-benzoquinone + S-Adenosyl-L-methionine <=> 2-Polyprenyl-3-methyl-6-methoxy-1,4-benzoquinone + S-Adenosyl-L-homocysteine (R08774). Catalysed by demethylmenaquinone methyltransferase / 2-methoxy-6-polyprenyl-1,4-benzoquinol methylase: HHL09_24140.
* Carboxynorspermidine <=> Norspermidine. Carboxynorspermidine <=> Norspermidine + CO2 (R09082, EC 4.1.1.96). Catalysed by carboxynorspermidine decarboxylase: nspC (HHL09_21465).
* meso-2,6-Diaminoheptanedioate <=> UDP-N-acetylmuramoyl-L-alanyl-gamma-D-glutamyl-meso-2,6-diaminopimelate. ATP + UDP-N-acetylmuramoyl-L-alanyl-D-glutamate + meso-2,6-Diaminoheptanedioate <=> ADP + Orthophosphate + UDP-N-acetylmuramoyl-L-alanyl-gamma-D-glutamyl-meso-2,6-diaminopimelate (R02788, EC 6.3.2.13). Catalysed by UDP-N-acetylmuramoyl-L-alanyl-D-glutamate--2,6-diaminopimelate ligase: HHL09_17325.
* UDP-N-acetylmuramoyl-L-alanyl-gamma-D-glutamyl-meso-2,6-diaminopimelate <=> UDP-N-acetylmuramoyl-L-alanyl-D-glutamyl-6-carboxy-L-lysyl-D-alanyl-D-alanine. ATP + UDP-N-acetylmuramoyl-L-alanyl-gamma-D-glutamyl-meso-2,6-diaminopimelate + D-Alanyl-D-alanine <=> ADP + Orthophosphate + UDP-N-acetylmuramoyl-L-alanyl-D-glutamyl-6-carboxy-L-lysyl-D-alanyl-D-alanine (R04617, EC 6.3.2.10). Catalysed by UDP-N-acetylmuramoyl-tripeptide--D-alanyl-D-alanine ligase: HHL09_17330.
* UDP-N-acetylmuramoyl-L-alanyl-D-glutamyl-6-carboxy-L-lysyl-D-alanyl-D-alanine <=> Undecaprenyl-diphospho-N-acetylmuramoyl-L-alanyl-D-glutamyl-meso-2,6-diaminopimeloyl-D-alanyl-D-alanine. UDP-N-acetylmuramoyl-L-alanyl-D-glutamyl-6-carboxy-L-lysyl-D-alanyl-D-alanine + di-trans,poly-cis-Undecaprenyl phosphate <=> UMP + Undecaprenyl-diphospho-N-acetylmuramoyl-L-alanyl-D-glutamyl-meso-2,6-diaminopimeloyl-D-alanyl-D-alanine (R05630, EC 2.7.8.13). Catalysed by phospho-N-acetylmuramoyl-pentapeptide-transferase: HHL09_17335.
* Undecaprenyl-diphospho-N-acetylmuramoyl-L-alanyl-D-glutamyl-meso-2,6-diaminopimeloyl-D-alanyl-D-alanine <=> Undecaprenyl-diphospho-N-acetylmuramoyl-(N-acetylglucosamine)-L-alanyl-D-glutamyl-meso-2,6-diaminopimeloyl-D-alanyl-D-alanine. Undecaprenyl-diphospho-N-acetylmuramoyl-L-alanyl-D-glutamyl-meso-2,6-diaminopimeloyl-D-alanyl-D-alanine + UDP-N-acetyl-alpha-D-glucosamine <=> Undecaprenyl-diphospho-N-acetylmuramoyl-(N-acetylglucosamine)-L-alanyl-D-glutamyl-meso-2,6-diaminopimeloyl-D-alanyl-D-alanine + UDP (R05032, EC 2.4.1.227). Catalysed by UDP-N-acetylglucosamine--N-acetylmuramyl-(pentapeptide) pyrophosphoryl-undecaprenol N-acetylglucosamine transferase: murG (HHL09_06915).
* UDP-glucose <=> D-Glucose 1-phosphate. UDP-glucose + H2O <=> UMP + D-Glucose 1-phosphate (R00287, EC 3.6.1.9). Catalysed by nucleoside triphosphate diphosphatase: mazG.
* Sucrose <=> D-Glucose + D-Fructose. Sucrose + H2O <=> D-Fructose + D-Glucose (R00801, EC 3.2.1.20). Catalysed by alpha-glucosidase: HHL09_05160, HHL09_07155.
* Cellulose <=> Cellodextrin. Cellulose + H2O <=> Cellulose + Cellodextrin (R11307, EC 3.2.1.4). Catalysed by endoglucanase: HHL09_06295.
* Cellodextrin <=> Cellobiose (R11308, EC 3.2.1.4). Catalysed by endoglucanase: HHL09_06295.
* D-Glucuronolactone <=> D-Glucarate. D-Glucuronolactone + NAD+ + 2 H2O <=> D-Glucarate + NADH + H+ (R02957, EC 1.2.1.3). Catalysed by aldehyde dehydrogenase (NAD+): HHL09_08730.
* L-Xylulose <=> L-Xylulose 1-phosphate. ATP + L-Xylulose <=> ADP + L-Xylulose 1-phosphate (R01902, EC 2.7.1.5). Catalysed by rhamnulokinase: HHL09_24155.
* O-Succinyl-L-homoserine <=> 2-Oxobutanoate. O-Succinyl-L-homoserine + H2O <=> 2-Oxobutanoate + Succinate + Ammonia (R00999, EC 2.5.1.48). Catalysed by cystathionine gamma-synthase: HHL09_20020.
* O-Succinyl-L-homoserine <=> L-Homocysteine. O-Succinyl-L-homoserine + Hydrogen sulfide <=> L-Homocysteine + Succinate (R01288, EC 2.5.1.48). Catalysed by cystathionine gamma-synthase: HHL09_20020.
* Indole-3-acetaldehyde <=> Indole-3-acetate. Indole-3-acetaldehyde + NAD+ + H2O <=> Indole-3-acetate + NADH + H+ (R02678, EC 1.2.1.3). Catalysed by aldehyde dehydrogenase (NAD+): HHL09_08730.
* (Indol-3-yl)acetamide <=> Indole-3-acetate. (Indol-3-yl)acetamide + H2O <=> Indole-3-acetate + Ammonia (R03096, EC 3.5.1.4). Catalysed by amidase: HHL09_10450.
* 3,4-Dihydroxyphenylacetaldehyde <=> 3,4-Dihydroxyphenylacetate. 3,4-Dihydroxyphenylacetaldehyde + NAD+ + H2O <=> 3,4-Dihydroxyphenylacetate + NADH + H+ (R03300, EC 1.2.1.39). Catalysed by phenylacetaldehyde dehydrogenase: HHL09_10800.
* 3-Hydroxyanthranilate <=> Cinnavalininate. 2 3-Hydroxyanthranilate + 4 Oxygen <=> Cinnavalininate + 2 Superoxide + 2 Hydrogen peroxide + 2 H+ (R02670, EC 1.11.1.6). Catalysed by catalase: HHL09_13005.
* Nicotinate D-ribonucleotide <=> Nicotinate. Nicotinate D-ribonucleotide + Diphosphate + ADP + Orthophosphate <=> Nicotinate + 5-Phospho-alpha-D-ribose 1-diphosphate + ATP + H2O + H+ (R01724, EC 6.3.4.21). Catalysed by nicotinate phosphoribosyltransferase: HHL09_12280.
* Nicotinate <=> Nicotinamide. Nicotinamide + H2O <=> Nicotinate + Ammonia (R01268, EC 3.5.1.19). Catalysed by nicotinamidase/pyrazinamidase: pncA (HHL09_12300).
* Nicotinate D-ribonucleotide <=> Deamino-NAD+. Deamino-NAD+ + H2O <=> AMP + Nicotinate D-ribonucleotide (R03004, EC 3.6.1.9). Catalysed by nucleoside triphosphate diphosphatase: mazG.
* Nicotinate D-ribonucleotide <=> Nicotinate D-ribonucleoside. Nicotinate D-ribonucleotide + H2O <=> Nicotinate D-ribonucleoside + Orthophosphate (R03346, EC 3.1.3.5). Catalysed by 5'-nucleotidase: HHL09_13275; 5'-nucleotidase / UDP-sugar diphosphatase: HHL09_17460.
* Nicotinate D-ribonucleoside <=> Nicotinate. Nicotinate D-ribonucleoside + Orthophosphate <=> Nicotinate + alpha-D-Ribose 1-phosphate + H+ (R02295, EC 2.4.2.1). Catalysed by purine-nucleoside phosphorylase: HHL09_14285.
* NAD+ <=> NADP+. ATP + NAD+ <=> ADP + NADP+ (R00104, EC 2.7.1.23). Catalysed by NAD+ kinase: HHL09_07290.
* NAD+ <=> Nicotinamide. NAD+ + Histone N6-acetyl-L-lysine + H2O <=> Nicotinamide + Histone-L-lysine + O-Acetyl-ADP-ribose + H+ (R10633, EC 2.3.1.286). Catalysed by NAD-dependent protein deacetylase/lipoamidase: HHL09_25970.
* NAD+ <=> Nicotinamide. NAD+ + Protein N6-acetyl-L-lysine + H2O <=> Nicotinamide + Protein lysine + O-Acetyl-ADP-ribose + H+ (R10634, EC 2.3.1.286). Catalysed by NAD-dependent protein deacetylase/lipoamidase: HHL09_25970.
* dGDP <=> dGTP. dGTP + Pyruvate <=> dGDP + Phosphoenolpyruvate (R01858, EC 2.7.1.40). Catalysed by pyruvate kinase: pyk.
* dGDP <=> dGMP. ATP + dGMP <=> ADP + dGDP (R02090, EC 2.7.4.8). Catalysed by guanylate kinase: gmk.
* dCDP <=> dCMP. ATP + dCMP <=> ADP + dCDP (R01665, EC 2.7.4.25). Catalysed by CMP/dCMP kinase: cmk.
* L-Alanine <=> Pyruvate. L-Alanine + NAD+ + H2O <=> Pyruvate + Ammonia + NADH + H+ (R00396, EC 1.4.1.1). Catalysed by alanine dehydrogenase: ald (HHL09_22935).
* L-Alanine <=> D-Alanine (R00401, EC 5.1.1.1). Catalysed by alanine racemase: alr (HHL09_13040).
* 2,3-Dihydroxytoluene <=> 2-Hydroxy-6-keto-2,4-heptadienoate. 2,3-Dihydroxytoluene + Oxygen <=> 2-Hydroxy-6-keto-2,4-heptadienoate (R04089, EC 1.13.11.2). Catalysed by catechol 2,3-dioxygenase: HHL09_17090.
* Formate <=> CO2. Formate + NAD+ <=> H+ + CO2 + NADH (R00519, EC 1.17.1.9). Catalysed by formate dehydrogenase iron-sulfur subunit: HHL09_23165.
* 4-Guanidinobutanamide <=> 4-Guanidinobutanoate. 4-Guanidinobutanamide + H2O <=> 4-Guanidinobutanoate + Ammonia (R03180, EC 3.5.1.4). Catalysed by amidase: HHL09_10450.
* Indole <=> L-Tryptophan. L-Serine + Indole <=> L-Tryptophan + H2O (R00674, EC 4.2.1.20). Catalysed by tryptophan synthase alpha chain: HHL09_02170; tryptophan synthase beta chain: trpB.
* Pyridoxal phosphate <=> Pyridoxamine phosphate. Pyridoxamine phosphate + H2O + Oxygen <=> Pyridoxal phosphate + Ammonia + Hydrogen peroxide (R00277, EC 1.4.3.5). Catalysed by pyridoxamine 5'-phosphate oxidase: pdxH.
* D-Gluconic acid <=> D-Glucono-1,5-lactone. D-Glucono-1,5-lactone + H2O <=> D-Gluconic acid (R01519, EC 3.1.1.17). Catalysed by gluconolactonase: HHL09_03340, HHL09_09095.
* D-Glucono-1,5-lactone <=> D-Glucose. D-Glucose + Ubiquinone <=> D-Glucono-1,5-lactone + Ubiquinol (R06620, EC 1.1.5.2). Catalysed by quinoprotein glucose dehydrogenase: HHL09_07020, HHL09_08130, HHL09_22700, HHL09_22760.
* D-Gluconic acid <=> 6-Phospho-D-gluconate. ATP + D-Gluconic acid <=> ADP + 6-Phospho-D-gluconate (R01737, EC 2.7.1.12). Catalysed by gluconokinase: HHL09_03925.
* O-Phospho-L-serine <=> L-Cysteine. O-Phospho-L-serine + Hydrogen sulfide <=> L-Cysteine + Orthophosphate (R07274, EC 2.5.1.47). Catalysed by cysteine synthase: HHL09_01925, HHL09_21095, cysK.
* Thymine <=> Thymidine. Thymidine + Orthophosphate <=> Thymine + 2-Deoxy-D-ribose 1-phosphate (R01570, EC 2.4.2.2). Catalysed by purine/pyrimidine-nucleoside phosphorylase: HHL09_07485.
* dTTP <=> dTMP. dTTP + H2O <=> dTMP + Diphosphate (R11323, EC 3.6.1.9, 3.6.1.-). Catalysed by nucleoside triphosphate diphosphatase: mazG; nucleoside triphosphate pyrophosphatase: maf.
* Thymidine <=> dTMP. dTMP + H2O <=> Thymidine + Orthophosphate (R01569, EC 3.1.3.5). Catalysed by 5'-nucleotidase: HHL09_13275; 5'-nucleotidase / UDP-sugar diphosphatase: HHL09_17460.
* 7,8-Diaminononanoate <=> 8-Amino-7-(carboxyamino)nonanoate. 7,8-Diaminononanoate + CO2 <=> 8-Amino-7-(carboxyamino)nonanoate (R12933, EC 6.3.3.3). Catalysed by dethiobiotin synthetase: bioD.
* 3-Hydroxypimeloyl-CoA <=> 3-Oxopimeloyl-CoA. 3-Hydroxypimeloyl-CoA + NAD+ <=> 3-Oxopimeloyl-CoA + NADH + H+ (R05305, EC 1.1.1.35). Catalysed by 3-hydroxyacyl-CoA dehydrogenase / enoyl-CoA hydratase / 3-hydroxybutyryl-CoA epimerase: HHL09_18725.
* Biotin <=> Biotinyl-5'-AMP. ATP + Biotin <=> Diphosphate + Biotinyl-5'-AMP (R01074, EC 6.3.4.15). Catalysed by BirA family transcriptional regulator, biotin operon repressor / biotin---[acetyl-CoA-carboxylase] ligase: HHL09_25280.
* Biotinyl-5'-AMP <=> Holo-[carboxylase]. Biotinyl-5'-AMP + Apo-[carboxylase] <=> AMP + Holo-[carboxylase] (R05145, EC 6.3.4.15). Catalysed by BirA family transcriptional regulator, biotin operon repressor / biotin---[acetyl-CoA-carboxylase] ligase: HHL09_25280.
* Allantoate <=> (S)-Ureidoglycine. Allantoate + H2O <=> (S)-Ureidoglycine + Ammonia + CO2 (R02423, EC 3.5.3.9). Catalysed by allantoate deiminase: HHL09_09820.
* (S)-Ureidoglycine <=> (S)-Ureidoglycolate. (S)-Ureidoglycine + H2O <=> (S)-Ureidoglycolate + Ammonia (R05554, EC 3.5.3.26). Catalysed by (S)-ureidoglycine aminohydrolase: HHL09_09810.
* (S)-Ureidoglycolate <=> Ammonia + Glyoxylate. (S)-Ureidoglycolate + H2O <=> Glyoxylate + 2 Ammonia + CO2 (R00469, EC 3.5.1.116). Catalysed by ureidoglycolate amidohydrolase: HHL09_09805.
* Urea <=> Urea-1-carboxylate. ATP + Urea + HCO3- <=> ADP + Orthophosphate + Urea-1-carboxylate (R00774, EC 6.3.4.6). Catalysed by urea/guanidine carboxylase: uca (HHL09_03760).
* Urea-1-carboxylate <=> CO2. Urea-1-carboxylate + H2O <=> 2 CO2 + 2 Ammonia (R00005, EC 3.5.1.54). Catalysed by allophanate hydrolase: atzF (HHL09_03755).
* Urea <=> HCO3-. Urea + 2 H2O <=> HCO3- + 2 Ammonia (R13420, EC 3.5.1.5). Catalysed by urease subunit alpha: ureC (HHL09_14160); urease subunit beta: HHL09_14155; urease subunit gamma: HHL09_14150.
* HCO3- <=> CO2. HCO3- + H+ <=> CO2 + H2O (R10092, EC 4.2.1.1). Catalysed by carbonic anhydrase: HHL09_23135.
* Starch <=> Dextrin. Starch <=> Dextrin + Maltose (R02112, EC 3.2.1.1). Catalysed by alpha-amylase: HHL09_22050; alpha-amylase: HHL09_05170.
* Starch <=> Cyclomaltodextrin (R11260, EC 2.4.1.19). Catalysed by cyclomaltodextrin glucanotransferase: HHL09_04945.
* Maltodextrin <=> Maltose. Maltodextrin + H2O <=> Maltose (R11262, EC 3.2.1.1). Catalysed by alpha-amylase: HHL09_22050; alpha-amylase: HHL09_05170.
* Maltose <=> D-Glucose. Maltose + H2O <=> 2 D-Glucose (R00028, EC 3.2.1.20). Catalysed by alpha-glucosidase: HHL09_05160, HHL09_07155.
* Maltose <=> D-Glucose. Amylose + n D-Glucose <=> n Maltose (R05196, EC 2.4.1.25). Catalysed by 4-alpha-glucanotransferase: HHL09_04725, HHL09_25945.
* 4a-Hydroxytetrahydrobiopterin <=> Dihydrobiopterin. 4a-Hydroxytetrahydrobiopterin <=> Dihydrobiopterin + H2O (R04734, EC 4.2.1.96). Catalysed by 4a-hydroxytetrahydrobiopterin dehydratase: HHL09_13785.
* Tetrahydrobiopterin <=> 7,8-Dihydrobiopterin. Tetrahydrobiopterin + NADP+ <=> 7,8-Dihydrobiopterin + NADPH + H+ (R11765, EC 1.5.1.3). Catalysed by dihydrofolate reductase: HHL09_02230.
* Naringenin 7-O-beta-D-glucoside <=> Naringin. Naringin + H2O <=> Naringenin 7-O-beta-D-glucoside + beta-L-Rhamnose (R13064, EC 3.2.1.40). Catalysed by alpha-L-rhamnosidase: HHL09_22975.
* N-Acetylneuraminate <=> N-Acetyl-D-mannosamine. N-Acetylneuraminate <=> N-Acetyl-D-mannosamine + Pyruvate (R01811, EC 4.1.3.3). Catalysed by N-acetylneuraminate lyase: HHL09_03705.
* Galactosylceramide <=> GM4. Galactosylceramide + N-Acetylneuraminate <=> GM4 + H2O (R04018, EC 3.2.1.18). Catalysed by sialidase-1: HHL09_03730, HHL09_04850.
* Galactosylceramide <=> Sulfatide. Sulfatide + H2O <=> Galactosylceramide + Sulfate (R04856, EC 3.1.6.8). Catalysed by arylsulfatase A: HHL09_15995.
* Molybdoenzyme molybdenum cofactor <=> Guanylyl molybdenum cofactor. Molybdoenzyme molybdenum cofactor + GTP <=> Guanylyl molybdenum cofactor + Diphosphate (R11581, EC 2.7.7.77). Catalysed by molybdenum cofactor guanylyltransferase: HHL09_21600.
* Molybdoenzyme molybdenum cofactor <=> Cytidylyl molybdenum cofactor. Molybdoenzyme molybdenum cofactor + CTP <=> Cytidylyl molybdenum cofactor + Diphosphate (R11582, EC 2.7.7.76). Catalysed by molybdenum cofactor cytidylyltransferase: HHL09_08860.
* 5-Oxoproline <=> L-Glutamate. ATP + 5-Oxoproline + 2 H2O <=> ADP + Orthophosphate + L-Glutamate (R00251, EC 3.5.2.9). Catalysed by 5-oxoprolinase (ATP-hydrolysing): HHL09_06330.
* Propanoate <=> Propanoyl-CoA. ATP + Propanoate + CoA <=> AMP + Diphosphate + Propanoyl-CoA (R00925, EC 6.2.1.1). Catalysed by acetyl-CoA synthetase: acs.
* Propanoate <=> Propanoyl phosphate. ATP + Propanoate <=> ADP + Propanoyl phosphate (R01353, EC 2.7.2.1). Catalysed by acetate kinase: HHL09_07810.
* D-Tagatose 6-phosphate <=> D-Tagatose 1,6-bisphosphate. D-Tagatose 6-phosphate + ATP <=> D-Tagatose 1,6-bisphosphate + ADP (R03236, EC 2.7.1.11). Catalysed by 6-phosphofructokinase 1: HHL09_07835, HHL09_15060; ATP-dependent phosphofructokinase / diphosphate-dependent phosphofructokinase: HHL09_25535.
* D-Tagatose 6-phosphate <=> D-Tagatose 1,6-bisphosphate. CTP + D-Tagatose 6-phosphate <=> CDP + D-Tagatose 1,6-bisphosphate (R03237, EC 2.7.1.11). Catalysed by 6-phosphofructokinase 1: HHL09_07835, HHL09_15060.
* D-Tagatose 6-phosphate <=> D-Tagatose 1,6-bisphosphate. UTP + D-Tagatose 6-phosphate <=> UDP + D-Tagatose 1,6-bisphosphate (R03238, EC 2.7.1.11). Catalysed by 6-phosphofructokinase 1: HHL09_07835, HHL09_15060.
* D-Tagatose 6-phosphate <=> D-Tagatose 1,6-bisphosphate. ITP + D-Tagatose 6-phosphate <=> IDP + D-Tagatose 1,6-bisphosphate (R03239, EC 2.7.1.11). Catalysed by 6-phosphofructokinase 1: HHL09_07835, HHL09_15060.
* myo-Inositol 4-phosphate <=> myo-Inositol. myo-Inositol 4-phosphate + H2O <=> myo-Inositol + Orthophosphate (R01186, EC 3.1.3.25). Catalysed by myo-inositol-1(or 4)-monophosphatase: HHL09_16480.
* Agmatine <=> N-Carbamoylputrescine. Agmatine + H2O <=> N-Carbamoylputrescine + Ammonia (R01416, EC 3.5.3.12). Catalysed by agmatine deiminase: HHL09_20355.
* N-Carbamoylputrescine <=> Putrescine. N-Carbamoylputrescine + H2O <=> Putrescine + CO2 + Ammonia (R01152, EC 3.5.1.53). Catalysed by N-carbamoylputrescine amidase: HHL09_20405.
* 4-Aminobutyraldehyde <=> 4-Aminobutanoate. 4-Aminobutyraldehyde + NADP+ + H2O <=> 4-Aminobutanoate + NADPH + H+ (R01986, EC 1.2.1.3). Catalysed by aldehyde dehydrogenase (NAD+): HHL09_08730.
* 4-Aminobutyraldehyde <=> 4-Aminobutanoate. 4-Aminobutyraldehyde + NAD+ + H2O <=> 4-Aminobutanoate + NADH + H+ (R02549, EC 1.2.1.3). Catalysed by aldehyde dehydrogenase (NAD+): HHL09_08730.
* Carboxyspermidine <=> Spermidine. Carboxyspermidine <=> Spermidine + CO2 (R09081, EC 4.1.1.96). Catalysed by carboxynorspermidine decarboxylase: nspC.
* Agmatine <=> N1-[(S)-3-amino-3-carboxypropyl]agmatine. N1-[(S)-3-amino-3-carboxypropyl]agmatine + NADP+ + H2O <=> Agmatine + L-Aspartate 4-semialdehyde + NADPH + H+ (R13291, EC 1.5.1.55). Catalysed by carboxyaminopropylagmatine dehydrogenase: HHL09_21490.
* N1-[(S)-3-amino-3-carboxypropyl]agmatine <=> N1-(3-Aminopropyl)agmatine. N1-[(S)-3-amino-3-carboxypropyl]agmatine <=> N1-(3-Aminopropyl)agmatine + CO2 (R13284, EC 4.1.1.127). Catalysed by carboxyaminopropylagmatine decarboxylase: nspC.
* 3,4-Dihydroxymandelaldehyde <=> 3,4-Dihydroxyphenylethyleneglycol. 3,4-Dihydroxyphenylethyleneglycol + NAD+ <=> 3,4-Dihydroxymandelaldehyde + NADH + H+ (R04880, EC 1.1.1.1). Catalysed by alcohol dehydrogenase, propanol-preferring: HHL09_18995.
* Creatinine <=> N-Methylhydantoin. Creatinine + H2O <=> N-Methylhydantoin + Ammonia (R02922, EC 3.5.4.21). Catalysed by cytosine/creatinine deaminase: HHL09_13515.
* L-Glutamate 5-semialdehyde <=> L-Glutamate. L-Glutamate 5-semialdehyde + NAD+ + H2O <=> L-Glutamate + NADH + H+ (R00245, EC 1.2.1.88). Catalysed by RHH-type transcriptional regulator, proline utilization regulon repressor / proline dehydrogenase / delta 1-pyrroline-5-carboxylate dehydrogenase: HHL09_03315.
* 3'-Phosphoadenylyl sulfate <=> Adenylyl sulfate. 3'-Phosphoadenylyl sulfate + H2O <=> Adenylyl sulfate + Orthophosphate (R00508, EC 3.1.3.7). Catalysed by bifunctional oligoribonuclease and PAP phosphatase NrnA: HHL09_20265.
* UDP-L-arabinose <=> UDP-L-arabinofuranose (R09009, EC 5.4.99.9). Catalysed by UDP-galactopyranose mutase: glf.
* Lactose <=> alpha-D-Glucose + D-Galactose. Lactose + H2O <=> alpha-D-Glucose + D-Galactose (R01678, EC 3.2.1.23). Catalysed by beta-galactosidase: HHL09_23130.
* Raffinose <=> Sucrose. Raffinose + H2O <=> D-Galactose + Sucrose (R01103, EC 3.2.1.22). Catalysed by alpha-galactosidase: HHL09_07915, HHL09_13905.
* Melibiose <=> D-Glucose. Melibiose + H2O <=> D-Galactose + D-Glucose (R01101, EC 3.2.1.22). Catalysed by alpha-galactosidase: HHL09_07915, HHL09_13905.
* D-Gal alpha 1->6D-Gal alpha 1->6D-Glucose <=> D-Galactose. D-Gal alpha 1->6D-Gal alpha 1->6D-Glucose + H2O <=> D-Galactose + Melibiose (R05549, EC 3.2.1.22). Catalysed by alpha-galactosidase: HHL09_07915, HHL09_13905.
* Raffinose <=> Stachyose. Stachyose + H2O <=> Raffinose + D-Galactose (R03634, EC 3.2.1.22). Catalysed by alpha-galactosidase: HHL09_07915, HHL09_13905.
* sn-Glycerol 3-phosphate <=> Glycerone phosphate. sn-Glycerol 3-phosphate + NAD+ <=> Glycerone phosphate + NADH + H+ (R00842, EC 1.1.1.94). Catalysed by glycerol-3-phosphate dehydrogenase (NAD(P)+): HHL09_25930.
* sn-Glycerol 3-phosphate <=> Glycerone phosphate. sn-Glycerol 3-phosphate + NADP+ <=> Glycerone phosphate + NADPH + H+ (R00844, EC 1.1.1.94). Catalysed by glycerol-3-phosphate dehydrogenase (NAD(P)+): HHL09_25930.
* sn-Glycerol 3-phosphate <=> Glycerol. ATP + Glycerol <=> ADP + sn-Glycerol 3-phosphate (R00847, EC 2.7.1.30). Catalysed by glycerol kinase: glpK (HHL09_09170).
* sn-Glycerol 3-phosphate <=> Glycerone phosphate. sn-Glycerol 3-phosphate + FAD <=> Glycerone phosphate + FADH2 (R00848, EC 1.1.5.3). Catalysed by glycerol-3-phosphate dehydrogenase: HHL09_09165.
